# Sulfur relay system - Vreelandella aquamarina SCSIO 43005
KEGG pathway hmd04122
Organism: Vreelandella aquamarina SCSIO 43005 (Prokaryotes > Bacteria > other Gammaproteobacteria > Vreelandella)
The steps and any description are KEGG's general ones. This genome's genes are matched to them by orthology.
Class: Genetic Information Processing > Folding, sorting and degradation

## Interactions and regulation (reference wiring, genes placed by orthology)
CTT34_03445 [iscS] activates CTT34_09065 [TST]/CTT34_11785 [TST].
CTT34_03445 [iscS] activates CTT34_06815 [tusA]/CTT34_14970 [tusA].
CTT34_06815 [tusA]/CTT34_14970 [tusA] activates CTT34_09225 [tusD].
CTT34_09225 [tusD] activates CTT34_09230 [tusC] and CTT34_09240 [tusE].
CTT34_09240 [tusE] activates CTT34_05645 [mnmA] by binding.
CTT34_03445 [iscS] activates CTT34_06230 [moeB].
dsrH activates CTT34_09230 [tusC].

## Genes
CTT34_03445: IscS subfamily cysteine desulfurase [K04487; EC 2.8.1.7]
CTT34_09065: sulfurtransferase [K01011; EC 2.8.1.1, 2.8.1.2]
CTT34_11785: thiosulfate sulfurtransferase [K01011; EC 2.8.1.1, 2.8.1.2]
CTT34_06815: sulfurtransferase TusA [K04085; EC 2.8.1.-]
CTT34_14970: recombinase [K04085; EC 2.8.1.-]
dsrH (CTT34_09235): sulfurtransferase complex subunit TusB [K07237]
CTT34_09230: sulfurtransferase TusC [K07236]
CTT34_09225: sulfurtransferase complex subunit TusD [K07235; EC 2.8.1.-]
[EC:2.8.1.-]
CTT34_09240: sulfurtransferase TusE [K11179; EC 2.8.1.-]
CTT34_05645: tRNA 2-thiouridine(34) synthase MnmA [K00566; EC 2.8.1.13]
CTT34_08160: molybdopterin synthase catalytic subunit MoaE [K03635; EC 2.8.1.12]
moaA (CTT34_16165): GTP 3',8-cyclase MoaA [K03639; EC 4.1.99.22]
CTT34_06230: molybdopterin-synthase adenylyltransferase MoeB [K21029; EC 2.7.7.80]
moaC (CTT34_08155): cyclic pyranopterin monophosphate synthase MoaC [K03637; EC 4.6.1.17]
moaB (CTT34_16100): molybdenum cofactor biosynthesis protein [K03638; EC 2.7.7.75]
thiS (CTT34_17330): thiamine biosynthesis protein ThiS [K03154]
